A KEGG organism pathway
Organism: Synechococcus sp. WH 7803 (Prokaryotes > Bacteria > Cyanobacteriota > Synechococcus)
Derived from the reference map by orthology, which does not show that the pathway is active here.

## Reaction sequence 1
(1) L-Aspartate => Iminoaspartate. L-Aspartate + Oxygen <=> Iminoaspartate + Hydrogen peroxide (R00481, EC 1.4.3.16). Catalysed by L-aspartate oxidase: nadB (SynWH7803_2204).
(2) Iminoaspartate => Quinolinate. Quinolinate + 2 H2O + Orthophosphate <=> Iminoaspartate + Glycerone phosphate (R04292, EC 2.5.1.72). Catalysed by quinolinate synthase: nadA (SynWH7803_1198).
(3) Quinolinate => Nicotinate D-ribonucleotide. Nicotinate D-ribonucleotide + Diphosphate + CO2 <=> Quinolinate + 5-Phospho-alpha-D-ribose 1-diphosphate (R03348, EC 2.4.2.19). Catalysed by nicotinate-nucleotide pyrophosphorylase (carboxylating): nadC (SynWH7803_2337).
(4) Nicotinate D-ribonucleotide <=> Deamino-NAD+. ATP + Nicotinate D-ribonucleotide <=> Diphosphate + Deamino-NAD+ (R03005, EC 2.7.7.18). Catalysed by nicotinate-nucleotide adenylyltransferase: nadD (SynWH7803_2008).
(5) Deamino-NAD+ => NAD+. ATP + Deamino-NAD+ + L-Glutamine + H2O <=> AMP + Diphosphate + NAD+ + L-Glutamate (R00257, EC 6.3.5.1). Catalysed by NAD+ synthase (glutamine-hydrolysing): nadE (SynWH7803_2009).

## Further reactions
  Nicotinate D-ribonucleotide => Nicotinate D-ribonucleoside. Nicotinate D-ribonucleotide + H2O <=> Nicotinate D-ribonucleoside + Orthophosphate (R03346, EC 3.1.3.5). Catalysed by 5'/3'-nucleotidase: surE (SynWH7803_1713).
  Nicotinamide D-ribonucleotide <=> NAD+. ATP + Nicotinamide D-ribonucleotide <=> Diphosphate + NAD+ (R00137, EC 2.7.7.18). Catalysed by nicotinate-nucleotide adenylyltransferase: nadD.
  NAD+ => NADP+. ATP + NAD+ <=> ADP + NADP+ (R00104, EC 2.7.1.23). Catalysed by NAD+ kinase: ppnK (SynWH7803_1710), ppnK (SynWH7803_2287).
  NAD+ <=> NADP+. NADPH + NAD+ + H+ <=> NADP+ + NADH + H+ (R13176, EC 7.1.1.1). Catalysed by proton-translocating NAD(P)+ transhydrogenase subunit alpha: pntAB (SynWH7803_1628), pntAA (SynWH7803_1629); proton-translocating NAD(P)+ transhydrogenase subunit beta: pntB (SynWH7803_1627).
  Nicotinamide D-ribonucleotide => Nicotinamide-beta-riboside. Nicotinamide D-ribonucleotide + H2O <=> Nicotinamide-beta-riboside + Orthophosphate (R02323, EC 3.1.3.5). Catalysed by 5'/3'-nucleotidase: surE.

Name of this pathway: Nicotinate and nicotinamide metabolism - Synechococcus sp. WH 7803
KEGG pathway syx00760
Class: Metabolism > Metabolism of cofactors and vitamins

## Modules complete in this genome
  NAD biosynthesis, aspartate => quinolinate => NAD (M00115)
